One subsystem of Gut microbiome atlas model msp_0305, a genome-scale metabolic model of Roseburia sp. CAG:303 (metagenomic species pangenome msp_0305): 65 reactions.
The model file names no subsystems; reactions are grouped by the subsystem or pathway that their identifiers have in BiGG, VMH, KEGG or MetaCyc, so a group may be only a fragment of its pathway.

- H2O + ATP -> ADP + Phosphate + H+ in the cytosol. ATP phosphohydrolase (protein-secreting) (EC 3.6.1.3, 3.6.1.5, 3.6.1.8, 3.6.1.15, 3.6.3.1, 3.6.3.2, 3.6.3.3, 3.6.3.4, 3.6.3.5, 3.6.3.6, 3.6.3.7, 3.6.3.8, 3.6.3.9, 3.6.3.10, 3.6.3.11, 3.6.3.12, 3.6.3.14, 3.6.3.15, 3.6.3.16, 3.6.3.17, 3.6.3.18, 3.6.3.19, 3.6.3.20, 3.6.3.21, 3.6.3.22, 3.6.3.23, 3.6.3.24, 3.6.3.25, 3.6.3.26, 3.6.3.27, 3.6.3.28, 3.6.3.29, 3.6.3.30, 3.6.3.31, 3.6.3.32, 3.6.3.33, 3.6.3.34, 3.6.3.35, 3.6.3.36, 3.6.3.37, 3.6.3.38, 3.6.3.39, 3.6.3.40, 3.6.3.41, 3.6.3.42, 3.6.3.43, 3.6.3.44, 3.6.3.46, 3.6.3.47, 3.6.3.48, 3.6.3.49, 3.6.3.50, 3.6.3.51, 3.6.3.52, 3.6.3.53, 3.6.4.1, 3.6.4.2, 3.6.4.3, 3.6.4.4, 3.6.4.5, 3.6.4.6, 3.6.4.7, 3.6.4.8, 3.6.4.9, 3.6.4.10, 3.6.4.11, 3.6.1.-), no gene assigned.
- ATP -> PPi + cAMP in the cytosol. ATP pyrophosphate-lyase (cyclizing) (EC 4.6.1.1), no gene assigned.
- ATP + AMP <-> 2 ADP in the cytosol. ATP:AMP phosphotransferase (EC 2.7.4.3), no gene assigned.
- ATP + CO2 + NH3 <-> ADP + H+ + Carbamoylphosphate in the cytosol. ATP:carbamate phosphotransferase (EC 2.7.2.2), no gene assigned.
- H2O + AMP <-> ribose-5-phosphate + Adenine in the cytosol. AMP phosphoribohydrolase (EC 3.2.2.4), no gene assigned.
- PRPP + Adenine -> PPi + AMP in the cytosol. AMP:pyrophosphate phosphoribosyltransferase (EC 2.4.2.7, 2.4.2.8), no gene assigned.
- Phosphate + H+ + Adenosine <-> Adenine + Ribose 1-phosphate in the cytosol. Adenosine:orthophosphate ribosyltransferase (EC 2.4.2.1), no gene assigned.
- Phosphate + H+ + Deoxyadenosine <-> Adenine + deoxyribose-1-phosphate in the cytosol. Deoxyadenosine:orthophosphate ribosyltransferase (EC 2.4.2.1, 2.4.2.4), no gene assigned.
- Phosphate + H+ + Deoxyguanosine <-> Guanine + deoxyribose-1-phosphate in the cytosol. Deoxyguanosine:orthophosphate ribosyltransferase (EC 2.4.2.1, 2.4.2.4), no gene assigned.
- PRPP + Guanine -> PPi + GMP in the cytosol. GMP:pyrophosphate phosphoribosyltransferase (EC 2.4.2.7, 2.4.2.8, 2.4.2.22), no gene assigned.
- ATP + GMP <-> ADP + GDP in the cytosol. ATP:(d)GMP phosphotransferase (EC 2.7.4.8), no gene assigned.
- H2O + GMP -> Phosphate + H+ + Guanosine in the cytosol. Guanosine 5'-monophosphate phosphohydrolase (EC 3.1.3.5, 3.1.3.5), no gene assigned.
- Phosphate + H+ + Guanosine <-> Guanine + Ribose 1-phosphate in the cytosol. guanosine:orthophosphate ribosyltransferase (EC 2.4.2.1, 2.4.2.15), no gene assigned.
- Phosphate + H+ + Inosine <-> HYXN + Ribose 1-phosphate in the cytosol. inosine:orthophosphate ribosyltransferase (EC 2.4.2.1, 2.4.2.15), no gene assigned.
- PRPP + HYXN -> PPi + IMP in the cytosol. IMP:pyrophosphate phosphoribosyltransferase (EC 2.4.2.8), no gene assigned.
- H2O + IMP -> Phosphate + H+ + Inosine in the cytosol. Inosine 5'-monophosphate phosphohydrolase (EC 3.1.3.5, 3.1.3.5), no gene assigned.
- H2O + IMP <-> FAICAR in the cytosol. IMP 1,2-hydrolase (decyclizing) (EC 3.5.4.10), no gene assigned.
- H2O + NAD + IMP <-> NADH + H+ + XMP in the cytosol. IMP:NAD+ oxidoreductase (EC 1.1.1.205), no gene assigned.
- ATP + NH3 + XMP <-> PPi + AMP + H+ + GMP in the cytosol. Xanthosine-5'-phosphate:ammonia ligase (AMP-forming) (EC 6.3.4.1, 6.3.5.2), no gene assigned.
- H2O + ATP + L-Glutamine + XMP -> PPi + AMP + L-Glutamate + H+ + GMP in the cytosol. Xanthosine-5'-phosphate:L-glutamine amido-ligase (AMP-forming) (EC 6.3.5.2), no gene assigned.
- H2O + XMP -> Phosphate + H+ + Xanthosine in the cytosol. Xanthosine 5'-phosphate phosphohydrolase (EC 3.1.3.5, 3.1.3.5), no gene assigned.
- Phosphate + H+ + Xanthosine <-> XAN + Ribose 1-phosphate in the cytosol. Xanthosine:orthophosphate ribosyltransferase (EC 2.4.2.1), no gene assigned.
- H2O + NAD + HYXN <-> NADH + H+ + XAN in the cytosol. Xanthine:NAD+ oxidoreductase (EC 1.17.1.4, 1.1.1.204), no gene assigned.
- H2O + NAD + XAN -> NADH + H+ + Urate in the cytosol. xanthine:NAD+ oxidoreductase (EC 1.17.1.4, 1.1.1.204), no gene assigned.
- PRPP + XAN -> PPi + XMP in the cytosol. XMP:pyrophosphate phosphoribosyltransferase (EC 2.4.2.22, 2.4.2.8), no gene assigned.
- GTP + L-Aspartate + IMP <-> Phosphate + GDP + 2 H+ + Adenylosuccinate in the cytosol. IMP:L-aspartate ligase (GDP-forming) (EC 6.3.4.4), no gene assigned.
- Adenylosuccinate <-> AMP + Fumarate in the cytosol. N6-(1,2-Dicarboxyethyl)AMP AMP-lyase (EC 4.3.2.2), no gene assigned.
- SAICAR <-> Fumarate + AICAR in the cytosol. 1-(5'-Phosphoribosyl)-5-amino-4-(N-succinocarboxamide)-imidazole (EC 4.3.2.2), no gene assigned.
- 10-Formyltetrahydrofolate + AICAR -> Tetrahydrofolate + FAICAR in the cytosol. 10-Formyltetrahydrofolate:5'-phosphoribosyl-5-amino-4- (EC 2.1.2.3), no gene assigned.
- Phosphate + H+ + Deoxyinosine <-> HYXN + deoxyribose-1-phosphate in the cytosol. Deoxyinosine:orthophosphate ribosyltransferase (EC 2.4.2.1, 2.4.2.4), no gene assigned.
- H2O + AMP -> Phosphate + H+ + Adenosine in the cytosol. Adenosine 5'-monophosphate phosphohydrolase (EC 3.1.3.5, 3.1.3.5), no gene assigned.
- H2O + AppppA -> ATP + AMP in the cytosol. P1,P4-Bis(5'-adenosyl) tetraphosphate nucleotidohydrolase (EC 3.6.1.17), no gene assigned.
- H2O + GTP -> PPi + GMP in the cytosol. Guanosine 5'-triphosphate pyrophosphohydrolase (EC 3.6.1.8, 3.6.1.19), no gene assigned.
- ATP + GTP -> AMP + Guanosine 5'-triphosphate,3'-diphosphate in the cytosol. ATP:GTP 3'-pyrophosphotransferase (EC 2.7.6.5), no gene assigned.
- H2O + Guanosine 5'-triphosphate,3'-diphosphate -> Phosphate + H+ + Guanosine 3',5'-bis(diphosphate) in the cytosol. Guanosine 3'-diphosphate 5'-triphosphate 5'-phosphohydrolase (EC 3.6.1.11, 3.6.1.40), no gene assigned.
- H2O + Guanosine 3',5'-bis(diphosphate) -> PPi + GDP in the cytosol. Guanosine-3',5'-bis(diphosphate) 3'-pyrophosphohydrolase (EC 3.1.7.2), no gene assigned.
- GDP + Phosphoenolpyruvate -> Pyruvate + GTP in the cytosol. GTP:pyruvate O2-phosphotransferase (EC 2.7.1.40), no gene assigned.
- GTP -> PPi + cGMP in the cytosol. GTP pyrophosphate-lyase (cyclizing) (EC 4.6.1.1, 4.6.1.2), no gene assigned.
- ATP + Sulfate + H+ -> PPi + APS in the cytosol. ATP:sulfate adenylyltransferase (EC 2.7.7.4), no gene assigned.
- ATP + APS -> ADP + 3-phosphoadenylylsulfate in the cytosol. ATP:adenylylsulfate 3'-phosphotransferase (EC 2.7.1.25), no gene assigned.
- H2O + ITP -> PPi + IMP in the cytosol. Inosine 5'-triphosphate pyrophosphohydrolase (EC 3.6.1.8, 3.6.1.19), no gene assigned.
- H2O + ADPribose -> AMP + ribose-5-phosphate in the cytosol. ADPribose ribophosphohydrolase (EC 3.6.1.13), no gene assigned.
- H2O + L-Glutamine + PRPP -> PPi + L-Glutamate + 5-Phosphoribosylamine in the cytosol. 5-Phosphoribosylamine:pyrophosphate phosphoribosyltransferase (EC 2.4.2.14), no gene assigned.
- ATP + Glycine + 5-Phosphoribosylamine -> ADP + Phosphate + H+ + GAR in the cytosol. 5-Phospho-D-ribosylamine:glycine ligase (ADP-forming) (EC 6.3.4.13), no gene assigned.
- 10-Formyltetrahydrofolate + GAR -> H+ + Tetrahydrofolate + N-Formyl-GAR in the cytosol. 10-Formyltetrahydrofolate:5'-phosphoribosylglycinamide (EC 2.1.2.2), no gene assigned.
- H2O + ATP + L-Glutamine + N-Formyl-GAR -> ADP + Phosphate + L-Glutamate + H+ + 5'-Phosphoribosylformylglycinamidine in the cytosol. 5'-Phosphoribosylformylglycinamide:L-glutamine amido-ligase (EC 6.3.5.3), no gene assigned.
- ATP + 5'-Phosphoribosylformylglycinamidine <-> ADP + Phosphate + H+ + AIR in the cytosol. 2-(Formamido)-N1-(5-phosphoribosyl)acetamidine cyclo-ligase (EC 6.3.3.1), no gene assigned.
- H2O + GppppG -> GTP + GMP in the cytosol. P1,P4-Bis(5'-nucleosyl)-tetraphosphate nucleotidohydrolase (EC 3.6.1.17), no gene assigned.
- H2O + XppppX -> XMP + XTP in the cytosol. P1,P4-Bis(5'-nucleosyl)-tetraphosphate nucleotidohydrolase (EC 3.6.1.17), no gene assigned.
- H2O + XTP -> PPi + XMP in the cytosol. XTP pyrophosphohydrolase (EC 3.6.1.19), no gene assigned.
- H2O + dITP -> PPi + dIMP in the cytosol. 2'-Deoxyinosine-5'-triphosphate pyrophosphohydrolase (EC 3.6.1.19), no gene assigned.
- H2O + 2',3'-Cyclic AMP -> 3'-AMP in the cytosol. 2',3'-Cyclic AMP 3'-nucleotidohydrolase (EC 3.1.4.16), no gene assigned.
- H2O + 3'-AMP -> Phosphate + H+ + Adenosine in the cytosol. 3'-Adenosine monophosphate phosphohydrolase (EC 3.1.3.6), no gene assigned.
- PRPP + 5-Amino-4-imidazolecarboxyamide -> PPi + AICAR in the cytosol. 1-(5'-Phosphoribosyl)-5-amino-4-imidazolecarboxamide:pyrophosphate (EC 2.4.2.7), no gene assigned.
- ATP + L-Aspartate + 5'-Phosphoribosyl-4-carboxy-5-aminoimidazole -> ADP + Phosphate + 2 H+ + SAICAR in the cytosol. 1-(5-Phosphoribosyl)-5-amino-4-carboxyimidazole:L-aspartate ligase (EC 6.3.2.6), no gene assigned.
- H2O + 2',3'-Cyclic GMP -> Gp in the cytosol. 2',3'-Cyclic GMP 3'-nucleotidohydrolase (EC 3.1.4.16), no gene assigned.
- H2O + Gp -> Phosphate + H+ + Guanosine in the cytosol. Guanosine 3'-phosphate phosphohydrolase (EC 3.1.3.6), no gene assigned.
- 5'-Phosphoribosyl-4-carboxy-5-aminoimidazole -> H+ + 5-phosphoribosyl-5-carboxyaminoimidazole in the cytosol. 5-carboxyamino-1-(5-phospho-D-ribosyl)imidazole carboxymutase (EC 5.4.99.18), no gene assigned.
- GDP + trdrd -> H2O + dGDP + trdox in the cytosol. Ribonucleotide reductase: GDP (EC 1.17.4.1), no gene assigned.
- Phosphoenolpyruvate + dGDP -> Pyruvate + dGTP in the cytosol. dATP:pyruvate O2-phosphotransferase (EC 2.7.1.40), no gene assigned.
- H2O + dGTP -> PPi + dGMP in the cytosol. 2'-Deoxyguanosine 5'-triphosphate pyrophosphohydrolase (EC 3.6.1.19), no gene assigned.
- H2O + dGMP -> Phosphate + H+ + Deoxyguanosine in the cytosol. 2'-Deoxyguanosine 5'-monophosphate phosphohydrolase (EC 3.1.3.5, 3.1.3.5), no gene assigned.
- H+ + Deoxyguanosine + Triphosphate -> H2O + dGTP in the cytosol. dGTP triphosphohydrolase (EC 3.1.5.1), no gene assigned.
- ATP + dGMP <-> ADP + dGDP in the cytosol. ATP:(d)GMP phosphotransferase (EC 2.7.4.12, 2.7.4.8), no gene assigned.
- GTP + trdrd -> H2O + dGTP + trdox in the cytosol. Ribonucleotide reductase: GTP (EC 1.17.4.2), no gene assigned.

Subsystem: Purine metabolism